Peptidoglycan biosynthesis in Helicobacter pylori 26695
Subsystem of Helicobacter_pylori_26695_SEED_model (dengxiao01/model_contorl), a genome-scale metabolic model of Helicobacter pylori 26695. It holds 6 reactions and 3 genes.
The model file names no subsystems; reactions are grouped by the subsystem or pathway that their identifiers have in BiGG, VMH, KEGG or MetaCyc, so a group may be only a fragment of its pathway.

1. mnxr145054c3, EC 6.3.5.-, 6.3.5.13
   ATP + beta-D-GlcNAc-(1->4)-Mur2Ac(oyl-L-Ala-gamma-D-Glu-L-Lys-D-Ala-D-Ala)-di-trans,octa-cis-undecaprenyl diphosphate + NH4(+) → H(+) + ADP + beta-D-GlcNAc-(1->4)-Mur2Ac(oyl-L-Ala-D-isoglutaminyl-L-Lys-D-Ala-D-Ala)-di-trans,octa-cis-undecaprenyl diphosphate + phosphate  (cytoplasm)
   Genes: peg.507
   KEGG R05030; MetaNetX MNXR145054

2. mnxr146661c3, EC 2.4.1.227
   UDP + H(+) + beta-D-GlcNAc-(1->4)-Mur2Ac(oyl-L-Ala-gamma-D-Glu-L-Lys-D-Ala-D-Ala)-di-trans,octa-cis-undecaprenyl diphosphate ⇌ UDP-N-acetyl-alpha-D-glucosamine + Mur2Ac(oyl-L-Ala-gamma-D-Glu-L-Lys-D-Ala-D-Ala)-di-trans,octa-cis-undecaprenyl diphosphate  (cytoplasm)
   Genes: peg.1142
   Rhea 23192, 23193; KEGG R05662; MetaNetX MNXR146661

3. mnxr151860c3, EC 2.4.1.227
   UDP + H(+) + di-trans-octa-cis-undecaprenyl diphospho-[N-acetyl-alpha-D-glucosaminyl-(1->4)]-N-acetyl-alpha-D-muramoyl-L-alanyl-D-glutamyl-meso-2,6-diaminopimeloyl-D-alanyl-D-alanine ⇌ UDP-N-acetyl-alpha-D-glucosamine + di-trans-octa-cis-undecaprenyl diphospho-N-acetyl-alpha-D-muramoyl-L-alanyl-D-glutamyl-meso-2,6-diaminopimeloyl-D-alanyl-D-alanine  (cytoplasm)
   Genes: peg.1142
   Rhea 31227, 31228; KEGG R05032; MetaNetX MNXR151860

4. mnxr145902c3, EC 2.7.8.13
   UMP + di-trans-octa-cis-undecaprenyl diphospho-N-acetyl-alpha-D-muramoyl-L-alanyl-D-glutamyl-meso-2,6-diaminopimeloyl-D-alanyl-D-alanine ⇌ UDP-N-acetylmuramoyl-L-alanyl-D-glutamyl-6-carboxy-L-lysyl-D-alanyl- D-alanine + all-trans-undecaprenyl phosphate  (cytoplasm)
   Genes: peg.488
   MetaNetX MNXR145902

5. mnxr151527c3, EC 2.7.8.13
   UMP + Mur2Ac(oyl-L-Ala-gamma-D-Glu-L-Lys-D-Ala-D-Ala)-di-trans,octa-cis-undecaprenyl diphosphate ⇌ UDP-N-acetyl-alpha-D-muramoyl-L-alanyl-gamma-D-glutamyl-L-lysyl-D-alanyl-D-alanine + all-trans-undecaprenyl phosphate  (cytoplasm)
   Genes: peg.488
   MetaNetX MNXR151527

6. mnxr195399c3, EC 3.6.1.27
   di-trans,octa-cis-undecaprenyl diphosphate + H2O → H(+) + all-trans-undecaprenyl phosphate + phosphate  (cytoplasm)
   MetaNetX MNXR195399

Genes: peg.507, peg.488, peg.1142